One subsystem of AGORA2 Bacillus thuringiensis BMB171, a genome-scale metabolic model of Bacillus thuringiensis BMB171, version 2.01: 11 reactions and 13 genes.

reaction | equation | compartment | EC | gene rule | PMID
N-Acetylglucosamine Kinase | N-acetyl-D-glucosamine + ATP → N-acetyl-D-glucosamine 6-phosphate(2-) + ADP + proton | cytosol | 2.7.1.59 | - | -
N-Acetylglucosamine-6-Phosphate Deacetylase | N-acetyl-D-glucosamine 6-phosphate(2-) + Water → Acetate + D-Glucosamine 6-phosphate | cytosol | 3.5.1.25 | BMB171_RS20135 | -
Glucosamine-6-Phosphate Deaminase | D-Glucosamine 6-phosphate + Water → D-Fructose 6-phosphate + Ammonium | cytosol | 3.5.99.6 | BMB171_RS20130 | -
Glutamine-Fructose-6-Phosphate Transaminase | D-Fructose 6-phosphate + L-glutamine → D-Glucosamine 6-phosphate + L-glutamate | cytosol | 2.6.1.16 | 714359.3.159.peg | -
CDPglucose 4,6-hydro-lyase | CDPglucose → CDP-4-dehydro-6-deoxy-D-glucose + Water | cytosol | 4.2.1.45 | BMB171_RS16620 or BMB171_RS17385 | -
UDP-N-Acetylglucosamine Diphosphorylase | N-Acetyl-D-glucosamine 1-phosphate + proton + UTP → Diphosphate + UDP-N-acetyl-alpha-D-glucosamine(2-) | cytosol | 2.7.7.23 | 714359.3.47_5_4.peg | -
UDP-N-acetylglucosamine 2-epimerase | UDP-N-acetyl-alpha-D-glucosamine(2-) ⇌ UDP-N-acetyl-D-mannosamine | cytosol | 5.1.3.14 | BMB171_RS25920 | -
beta-1,4-N-acetylmannosaminyltransferase | UDP-N-acetyl-D-mannosamine + Undecaprenyl diphospho N-acetyl-glucosamine ⇌ N-Acetyl-beta-D-mannosaminyl-1,4-N-acetyl-D- glucosaminyldiphosphoundecaprenol + proton + UDP | cytosol | 2.4.1.187 | BMB171_RS27065 or BMB171_RS14115 | -
UDP-N-acetyl-D-glucosamine 2-epimerase (Hydrolysis) | Water + UDP-N-acetyl-alpha-D-glucosamine(2-) ⇌ N-acetyl-D-mannosamine + proton + UDP | cytosol | 3.2.1.183, 5.1.3.14, 5.1.3.7 | BMB171_RS25920 | -
UDP-N-Acetylglucosamine 4-Epimerase | UDP-N-acetyl-alpha-D-glucosamine(2-) ⇌ UDP-N-acetyl-D-galactosamine(2-) | cytosol | 5.1.3.7 | BMB171_RS01655 or BMB171_RS27210 | -
UDP-N-acetylglucosamine 1-carboxyvinyltransferase (EC 2.5.1.7) | Phosphoenolpyruvate + UDP-N-acetyl-alpha-D-glucosamine(2-) ⇌ hydrogenphosphate + UDP-N-acetyl-3-O-(1-carboxyvinyl)-D-glucosamine | cytosol | 2.5.1.7 | BMB171_RS26400 or BMB171_RS26650 | -

Genes: BMB171_RS20135, BMB171_RS16620, BMB171_RS17385, BMB171_RS20130, 714359.3.159.peg, BMB171_RS27065, BMB171_RS14115, BMB171_RS25920, BMB171_RS01655, BMB171_RS27210, BMB171_RS26400, BMB171_RS26650, 714359.3.47_5_4.peg

Subsystem: Aminosugar metabolism